Organism: Homo sapiens
Category: Metabolite Pathway / Metabolic

Summary
A triglyceride (TG, triacylglycerol, TAG, or triacylglyceride) is an ester derived from glycerol and three fatty acids. Triglycerides are the main constituents of body fat in humans and other animals, as well as vegetable fat. They are also present in the blood to enable the bidirectional transference of adipose fat and blood glucose from the liver, and are a major component of human skin oils. (Wikipedia) De novo biosynthesis of triglycerides is also known as the phosphatidic acid pathway, and it is mainly associated with the liver and adipose tissue. All membrane-localized enzymes are coloured dark green in the image. First, dihydroxyacetone phosphate (or glycerone phosphate) from glycolysis is used by the cytosolic enzyme glycerol-3-phosphate dehydrogenase [NAD(+)] to synthesize sn-glycerol 3-phosphate. Second, the mitochondrial outer membrane enzyme glycerol-3-phosphate acyltransferase esterifies an acyl-group to the sn-1 position of sn-glycerol 3-phosphate to form 1-acyl-sn-glycerol 3-phosphate (lysophosphatidic acid or LPA). The next three steps are localized to the endoplasmic reticulum membrane. The enzyme 1-acyl-sn-glycerol-3-phosphate acyltransferase converts LPA into phosphatidic acid (1,2-diacyl-sn-glycerol 3-phosphate) by esterifying an acyl-group to the sn-2 position of the glycerol backbone. Next, magnesium-dependent phosphatidate phosphatase catalyzes the conversion of phosphatidic acid into diacylglycerol. Last, the enzyme diacylglycerol O-acyltransferase synthesizes triacylglycerol from diacylglycerol and a fatty acyl-CoA.

Reactions
1. NADH + Dihydroxyacetone phosphate + Hydrogen Ion => NAD + Glycerol 3-phosphate; enzyme: Glycerol-3-phosphate dehydrogenase [NAD(+)], cytoplasmic (GPD1)
2. Oleoyl-CoA + Glycerol 3-phosphate => Coenzyme A + LPA(18:1(9Z)/0:0); enzyme: Glycerol-3-phosphate acyltransferase 1, mitochondrial (GPAM)
3. Docosahexaenoyl-CoA + LPA(18:1(9Z)/0:0) => Coenzyme A + PA(18:1(9Z)/22:6(4Z,7Z,10Z,13Z,16Z,19Z)); enzyme: 1-acyl-sn-glycerol-3-phosphate acyltransferase alpha (AGPAT1)
4. Water + PA(18:1(9Z)/22:6(4Z,7Z,10Z,13Z,16Z,19Z)) => DG(18:1(9Z)/22:6(4Z,7Z,10Z,13Z,16Z,19Z)/0:0) + Phosphate; enzyme: Phosphatidate phosphatase LPIN1 (LPIN1)
5. DG(18:1(9Z)/22:6(4Z,7Z,10Z,13Z,16Z,19Z)/0:0) + gamma-Linolenoyl-CoA => Coenzyme A + TG(18:1(9Z)/22:6(4Z,7Z,10Z,13Z,16Z,19Z)/18:3(6Z,9Z,12Z)); enzyme: Diacylglycerol O-acyltransferase 1 (DGAT1)

Linked pathways
Glycolysis via Dihydroxyacetone phosphate

Proteins
1-acyl-sn-glycerol-3-phosphate acyltransferase alpha (AGPAT1, Q99943); Diacylglycerol O-acyltransferase 1 (DGAT1, O75907); Glycerol-3-phosphate acyltransferase 1, mitochondrial (GPAM, Q9HCL2); Glycerol-3-phosphate dehydrogenase [NAD(+)], cytoplasmic (GPD1, P21695); Phosphatidate phosphatase LPIN1 (LPIN1, Q14693)

Metabolites
Coenzyme A; DG(18:1(9Z)/22:6(4Z,7Z,10Z,13Z,16Z,19Z)/0:0); Dihydroxyacetone phosphate; Docosahexaenoyl-CoA; Glycerol 3-phosphate; Hydrogen Ion; LPA(18:1(9Z)/0:0); NAD; NADH; Oleoyl-CoA; PA(18:1(9Z)/22:6(4Z,7Z,10Z,13Z,16Z,19Z)); Phosphate; TG(18:1(9Z)/22:6(4Z,7Z,10Z,13Z,16Z,19Z)/18:3(6Z,9Z,12Z)); Water; gamma-Linolenoyl-CoA

References
PMID 18238778, PMID 21873652, PMID 16214399, PMID 8944226, PMID 24549054, PMID 7772607, PMID 14702039, PMID 17974005

Pathway: De Novo Triacylglycerol Biosynthesis TG(18:1(9Z)/22:6(4Z,7Z,10Z,13Z,16Z,19Z)/18:3(6Z,9Z,12Z)) (SMP0022555, PW023430)